AGORA2 Escherichia coli KTE16: Biotin metabolism
Organism: Escherichia coli KTE16
19 reactions and 12 genes.

reaction | equation | compartment | EC | gene rule | PMID
8-amino-7-oxononanoate synthase | L-alanine + H+ + Pimeloyl-CoA ⇌ 8-Amino-7-oxononanoate + CO2 + CoA | cytosol | 2.3.1.47 | - | -
adenosylmethionine-8-amino-7-oxononanoate transaminase | 8-Amino-7-oxononanoate + S-Adenosyl-L-methionine ⇌ S-Adenosyl-4-methylthio-2-oxobutanoate + 7,8-Diaminononanoate | cytosol | 2.6.1.62 | 1169335.3.1492.peg | -
dethiobiotin synthase | ATP + CO2 + 7,8-Diaminononanoate → ADP + Dethiobiotin + 3 H+ + phosphate | cytosol | 6.3.3.3 | 1169335.3.1496.peg or 1169335.3.2317.peg | -
Biotin synthase | S-Adenosyl-L-methionine + Dethiobiotin + Sulfur → Biotin + 5-Deoxyadenosine + H+ + L-methionine | cytosol | 2.8.1.6 | 1169335.3.1493.peg | -
Biotin-amide amidohydrolase | Biotin amide + H2O ⇌ Biotin + Ammonium | cytosol | - | WP_001298411.1 or WCY_RS23570 | -
Biotin sulfoxide reductase | d-biotin d-sulfoxide + H+ + NADH → Biotin + H2O + NAD+ | cytosol | 1.-.-.- | WCY_RS01555 | -
Biotin sulfoxide reductase | d-biotin d-sulfoxide + H+ + NADPH → Biotin + H2O + NADP+ | cytosol | 1.-.-.- | WCY_RS01555 | -
biotin-carboxyl-carrier-protein:carbon-dioxide ligase (ADP-forming) | Holocarboxylase (biotin covalent bound to Lys residue of apoC) + ATP + Bicarbonate → ADP + Carboxybiotin-carboxyl-carrier protein + H+ + phosphate | cytosol | - | (WCY_RS03365 and unknown gene and WCY_RS03360 and WCY_RS23475) or WP_000815579.1 | -
Biotinidase (Biotin) | Biocytin + H2O → Biotin + L-lysine | cytosol | 3.5.1.12 | WP_001298411.1 or WCY_RS23570 | -
Malonyl-CoA methyltransferase BioC | S-Adenosyl-L-methionine + Malonyl-CoA → S-Adenosyl-L-homocysteine + Malonyl-CoA methyl ester | cytosol | 2.1.1.197 | - | -
Malonyl-CoA condensation catalyzed by FabH | H+ + Malonyl-[acyl-carrier protein] + Malonyl-CoA methyl ester → 3-ketoglutaryl-ACP methyl ester + CO2 + CoA | cytosol | - | - | -
3-ketoacyl-ACP-reductase (FabG) | 3-ketoglutaryl-ACP methyl ester + H+ + NADPH → 3-hydroxyglutaryl-ACP methyl ester + NADP+ | cytosol | - | - | -
3-hydroxyacyl-ACP-dehydratase (FabZ) | 3-hydroxyglutaryl-ACP methyl ester → Enoylglutaryl-ACP methyl ester + H2O | cytosol | - | - | -
Enoyl-ACP-reductase (FabI) | Enoylglutaryl-ACP methyl ester + H+ + NADPH → Glutaryl-ACP methyl ester + NADP+ | cytosol | - | - | -
Glutaryl-ACP condensation catalyzed by FabB or FabF | Glutaryl-ACP methyl ester + H+ + Malonyl-[acyl-carrier protein] → 3-ketopimeloyl-ACP methyl ester + acyl carrier protein + CO2 | cytosol | - | - | -
3-ketoacyl-ACP-reductase (FabG) | 3-ketopimeloyl-ACP methyl ester + H+ + NADPH → 3-hydroxypimeloyl-ACP methyl ester + NADP+ | cytosol | - | - | -
3-hydroxyacyl-ACP-dehydratase (FabZ) | 3-hydroxypimeloyl-ACP methyl ester → Enoylpimeloyl-ACP methyl ester + H2O | cytosol | - | - | -
Enoyl-ACP-reductase (FabI) | Enoylpimeloyl-ACP methyl ester + H+ + NADPH → NADP+ + Pimeloyl-ACP methyl ester | cytosol | - | - | -
Cleavage of ester from pimeloyl-ACP methyl ester (BioH) | H2O + Pimeloyl-ACP methyl ester → H+ + methanol + Pimeloyl-ACP | cytosol | 3.1.1.85 | 1169335.3.4552_4.peg | -

Genes: 1169335.3.1492.peg, WP_001298411.1, WCY_RS23570, WCY_RS01555, WCY_RS03365, WCY_RS03360, WCY_RS23475, WP_000815579.1, 1169335.3.1493.peg, 1169335.3.1496.peg, 1169335.3.2317.peg, 1169335.3.4552_4.peg